One subsystem of ST31246_grampos_2022gapclosed (jeremymchacon/comets_protocols), a genome-scale metabolic model of an organism or community that the file does not name: 3 reactions and 13 genes.
The model file names no subsystems; reactions are grouped by the subsystem or pathway that their identifiers have in BiGG, VMH, KEGG or MetaCyc, so a group may be only a fragment of its pathway.

1. Acetyl-CoA synthase (propionate), EC 6.2.1.17
   ATP + CoA + Propionate (n-C3:0) -> AMP + Propanoyl-CoA + Diphosphate  (cytosol)
   Genes: G_ST2698409323 or ST2698409759 or ST2698411806

2. Propionyl-CoA carboxylase, EC 6.4.1.3
   ATP + Bicarbonate + Propanoyl-CoA -> ADP + H+ + (S)-Methylmalonyl-CoA + Phosphate  (cytosol)
   Genes: G_ST2698408553 or ST2698410395 or ST2698413395 or (G_ST2698411088 and ST2698412764) or (G_ST2698412764 and ST2698412765) or (G_ST2698412765 and ST2698413396)

3. (S)-Methylmalonate semialdehyde:NAD+ oxidoreductase (CoA-propanoylating), EC 1.2.1.27
   CoA + NAD+ + (S)-Methylmalonate semialdehyde -> CO2 + NADH + Propanoyl-CoA  (cytosol)
   Genes: ST2698413485

Genes: G_ST2698409323, ST2698409759, ST2698411806, ST2698413485, G_ST2698408553, ST2698410395, ST2698413395, G_ST2698411088, ST2698412764, G_ST2698412764, ST2698412765, G_ST2698412765, ST2698413396

Subsystem: Propanoate metabolism